De Novo Triacylglycerol Biosynthesis TG(22:1(13Z)/14:1(9Z)/20:3(8Z,11Z,14Z)) (SMP0142543)

Organism: Mus musculus
Category: Metabolite Pathway / Metabolic

Description
A triglyceride (TG, triacylglycerol, TAG, or triacylglyceride) is an ester derived from glycerol and three fatty acids. Triglycerides are the main constituents of body fat in humans and other animals, as well as vegetable fat. They are also present in the blood to enable the bidirectional transference of adipose fat and blood glucose from the liver, and are a major component of human skin oils. (Wikipedia) De novo biosynthesis of triglycerides is also known as the phosphatidic acid pathway, and it is mainly associated with the liver and adipose tissue. All membrane-localized enzymes are coloured dark green in the image. First, dihydroxyacetone phosphate (or glycerone phosphate) from glycolysis is used by the cytosolic enzyme glycerol-3-phosphate dehydrogenase [NAD(+)] to synthesize sn-glycerol 3-phosphate. Second, the mitochondrial outer membrane enzyme glycerol-3-phosphate acyltransferase esterifies an acyl-group to the sn-1 position of sn-glycerol 3-phosphate to form 1-acyl-sn-glycerol 3-phosphate (lysophosphatidic acid or LPA). The next three steps are localized to the endoplasmic reticulum membrane. The enzyme 1-acyl-sn-glycerol-3-phosphate acyltransferase converts LPA into phosphatidic acid (1,2-diacyl-sn-glycerol 3-phosphate) by esterifying an acyl-group to the sn-2 position of the glycerol backbone. Next, magnesium-dependent phosphatidate phosphatase catalyzes the conversion of phosphatidic acid into diacylglycerol. Last, the enzyme diacylglycerol O-acyltransferase synthesizes triacylglycerol from diacylglycerol and a fatty acyl-CoA.

Proteins
Glycerol-3-phosphate dehydrogenase [NAD(+)], cytoplasmic (Gpd1, P13707); Glycerol-3-phosphate dehydrogenase [NAD(+)], cytoplasmic (Gpd1, Q5DTS5); Glycerol-3-phosphate acyltransferase; 1-acyl-sn-glycerol-3-phosphate acyltransferase

Genes in the diagram
Gpam, Agpat1, Lpin1, Dgat1

Metabolites
Coenzyme A; DG(22:1(13Z)/14:1(9Z)/0:0); Dihomo-γ-Linolenoyl-CoA; Dihydroxyacetone phosphate; Erucoyl-CoA; Glycerol 3-phosphate; Hydrogen Ion; LysoPA(22:1(13Z)/0:0); Myristoleoyl-CoA; NAD; NADH; PA(22:1(13Z)/14:1(9Z)); Phosphate; TG(22:1(13Z)/14:1(9Z)/20:3(8Z,11Z,14Z)); Water

Reactions among these elements
1. Dihydroxyacetone phosphate + NADH => Glycerol 3-phosphate + NAD; enzyme: Glycerol-3-phosphate dehydrogenase [NAD(+)], cytoplasmic (Gpd1)
2. Erucoyl-CoA + Glycerol 3-phosphate => Coenzyme A + LysoPA(22:1(13Z)/0:0); enzyme: Glycerol-3-phosphate acyltransferase (Gpam)
3. LysoPA(22:1(13Z)/0:0) + Myristoleoyl-CoA => Coenzyme A + PA(22:1(13Z)/14:1(9Z)); enzyme: 1-Acyl-sn-glycerol-3-phosphate acyltransferase
4. PA(22:1(13Z)/14:1(9Z)) + Water => DG(22:1(13Z)/14:1(9Z)/0:0) + Phosphate; enzyme: Phosphatidate phosphatase
5. DG(22:1(13Z)/14:1(9Z)/0:0) + Dihomo-γ-Linolenoyl-CoA => TG(22:1(13Z)/14:1(9Z)/20:3(8Z,11Z,14Z)) + Coenzyme A; enzyme: Diacylglycerol O-acyltransferase

References
PMID 3027100, PMID 3755721, PMID 3015943, PMID 1721057, PMID 16682971, PMID 16141072, PMID 9299423, PMID 14656967, PMID 15367102, PMID 11792863, PMID 11138012, PMID 9789033